# Fatty acid metabolism - Escherichia coli NA114 (UPEC)
KEGG pathway ena01212
Organism: Escherichia coli NA114 (UPEC) (Prokaryotes > Bacteria > Enterobacteria > Escherichia)
Projected from a reference pathway through KEGG orthologs, so not all of it need apply to this organism.
Class: Pathway map

[Fatty acid biosynthesis, elongation (module M00083, complete in this genome)]
Step 1: Acetyl-[acyl-carrier protein] + Malonyl-[acyl-carrier protein] => Acetoacetyl-[acp]. Acetyl-[acyl-carrier protein] + Malonyl-[acyl-carrier protein] <=> Acetoacetyl-[acp] + CO2 + Acyl-carrier protein (R04355, EC 2.3.1.179, 2.3.1.41). Catalysed by 3-oxoacyl-[acyl-carrier-protein] synthase I: fabB (ECNA114_2414); 3-oxoacyl-[acyl-carrier-protein] synthase II: fabF (ECNA114_1152).
Step 2: Acetoacetyl-[acp] => (3R)-3-Hydroxybutanoyl-[acyl-carrier protein]. (3R)-3-Hydroxybutanoyl-[acyl-carrier protein] + NADP+ <=> Acetoacetyl-[acp] + NADPH + H+ (R04533, EC 1.1.1.100). Catalysed by 3-oxoacyl-[acyl-carrier protein] reductase: fabG (ECNA114_1150).
Step 3: (3R)-3-Hydroxybutanoyl-[acyl-carrier protein] => But-2-enoyl-[acyl-carrier protein]. (3R)-3-Hydroxybutanoyl-[acyl-carrier protein] <=> But-2-enoyl-[acyl-carrier protein] + H2O (R04428, EC 4.2.1.59). Catalysed by 3-hydroxyacyl-[acyl-carrier protein] dehydratase / trans-2-decenoyl-[acyl-carrier protein] isomerase: fabA (ECNA114_1032); 3-hydroxyacyl-[acyl-carrier-protein] dehydratase: fabZ (ECNA114_0170).
Step 4: But-2-enoyl-[acyl-carrier protein] => Butyryl-[acp]. Butyryl-[acp] + NAD+ <=> But-2-enoyl-[acyl-carrier protein] + NADH + H+ (R04429, EC 1.3.1.9). Catalysed by enoyl-[acyl-carrier protein] reductase I: fabI (ECNA114_1480). Alternatively: Butyryl-[acp] + NADP+ <=> But-2-enoyl-[acyl-carrier protein] + NADPH + H+ (R04430, EC 1.3.1.10). Catalysed by enoyl-[acyl-carrier protein] reductase I: fabI.
Step 5: Butyryl-[acp] + Malonyl-[acyl-carrier protein] => 3-Oxohexanoyl-[acp]. Butyryl-[acp] + Malonyl-[acyl-carrier protein] <=> 3-Oxohexanoyl-[acp] + CO2 + Acyl-carrier protein (R04952, EC 2.3.1.179, 2.3.1.41). Catalysed by 3-oxoacyl-[acyl-carrier-protein] synthase I: fabB; 3-oxoacyl-[acyl-carrier-protein] synthase II: fabF.
Step 6: 3-Oxohexanoyl-[acp] => (3R)-3-Hydroxyhexanoyl-[acyl-carrier protein]. (3R)-3-Hydroxyhexanoyl-[acyl-carrier protein] + NADP+ <=> 3-Oxohexanoyl-[acp] + NADPH + H+ (R04953, EC 1.1.1.100). Catalysed by 3-oxoacyl-[acyl-carrier protein] reductase: fabG.
Step 7: (3R)-3-Hydroxyhexanoyl-[acyl-carrier protein] => trans-Hex-2-enoyl-[acp]. (3R)-3-Hydroxyhexanoyl-[acyl-carrier protein] <=> trans-Hex-2-enoyl-[acp] + H2O (R04954, EC 4.2.1.59). Catalysed by 3-hydroxyacyl-[acyl-carrier protein] dehydratase / trans-2-decenoyl-[acyl-carrier protein] isomerase: fabA; 3-hydroxyacyl-[acyl-carrier-protein] dehydratase: fabZ.
Step 8: trans-Hex-2-enoyl-[acp] => Hexanoyl-[acp]. Hexanoyl-[acp] + NAD+ <=> trans-Hex-2-enoyl-[acp] + NADH + H+ (R04955, EC 1.3.1.9). Catalysed by enoyl-[acyl-carrier protein] reductase I: fabI. Alternatively: Hexanoyl-[acp] + NADP+ <=> trans-Hex-2-enoyl-[acp] + NADPH + H+ (R04956, EC 1.3.1.10). Catalysed by enoyl-[acyl-carrier protein] reductase I: fabI.
Step 9: Hexanoyl-[acp] + Malonyl-[acyl-carrier protein] => 3-Oxooctanoyl-[acp]. Hexanoyl-[acp] + Malonyl-[acyl-carrier protein] <=> 3-Oxooctanoyl-[acp] + CO2 + Acyl-carrier protein (R04957, EC 2.3.1.179, 2.3.1.41). Catalysed by 3-oxoacyl-[acyl-carrier-protein] synthase I: fabB; 3-oxoacyl-[acyl-carrier-protein] synthase II: fabF.
Step 10: 3-Oxooctanoyl-[acp] => (3R)-3-Hydroxyoctanoyl-[acyl-carrier protein]. (3R)-3-Hydroxyoctanoyl-[acyl-carrier protein] + NADP+ <=> 3-Oxooctanoyl-[acp] + NADPH + H+ (R04536, EC 1.1.1.100). Catalysed by 3-oxoacyl-[acyl-carrier protein] reductase: fabG.
Step 11: (3R)-3-Hydroxyoctanoyl-[acyl-carrier protein] => trans-Oct-2-enoyl-[acp]. (3R)-3-Hydroxyoctanoyl-[acyl-carrier protein] <=> trans-Oct-2-enoyl-[acp] + H2O (R04537, EC 4.2.1.59). Catalysed by 3-hydroxyacyl-[acyl-carrier protein] dehydratase / trans-2-decenoyl-[acyl-carrier protein] isomerase: fabA; 3-hydroxyacyl-[acyl-carrier-protein] dehydratase: fabZ.
Step 12: trans-Oct-2-enoyl-[acp] => Octanoyl-[acp]. Octanoyl-[acp] + NAD+ <=> trans-Oct-2-enoyl-[acp] + NADH + H+ (R04958, EC 1.3.1.9). Catalysed by enoyl-[acyl-carrier protein] reductase I: fabI. Alternatively: Octanoyl-[acp] + NADP+ <=> trans-Oct-2-enoyl-[acp] + NADPH + H+ (R04959, EC 1.3.1.10). Catalysed by enoyl-[acyl-carrier protein] reductase I: fabI.
Step 13: Octanoyl-[acp] + Malonyl-[acyl-carrier protein] => 3-Oxodecanoyl-[acp]. Octanoyl-[acp] + Malonyl-[acyl-carrier protein] <=> 3-Oxodecanoyl-[acp] + CO2 + Acyl-carrier protein (R04960, EC 2.3.1.179, 2.3.1.41). Catalysed by 3-oxoacyl-[acyl-carrier-protein] synthase I: fabB; 3-oxoacyl-[acyl-carrier-protein] synthase II: fabF.
Step 14: 3-Oxodecanoyl-[acp] => (3R)-3-Hydroxydecanoyl-[acyl-carrier protein]. (3R)-3-Hydroxydecanoyl-[acyl-carrier protein] + NADP+ <=> 3-Oxodecanoyl-[acp] + NADPH (R04534, EC 1.1.1.100). Catalysed by 3-oxoacyl-[acyl-carrier protein] reductase: fabG.
Step 15: (3R)-3-Hydroxydecanoyl-[acyl-carrier protein] => trans-Dec-2-enoyl-[acp]. (3R)-3-Hydroxydecanoyl-[acyl-carrier protein] <=> trans-Dec-2-enoyl-[acp] + H2O (R04535, EC 4.2.1.59). Catalysed by 3-hydroxyacyl-[acyl-carrier protein] dehydratase / trans-2-decenoyl-[acyl-carrier protein] isomerase: fabA; 3-hydroxyacyl-[acyl-carrier-protein] dehydratase: fabZ.
Step 16: trans-Dec-2-enoyl-[acp] => Decanoyl-[acp]. Decanoyl-[acp] + NAD+ <=> trans-Dec-2-enoyl-[acp] + NADH + H+ (R04961, EC 1.3.1.9). Catalysed by enoyl-[acyl-carrier protein] reductase I: fabI. Alternatively: Decanoyl-[acp] + NADP+ <=> trans-Dec-2-enoyl-[acp] + NADPH + H+ (R04962, EC 1.3.1.10). Catalysed by enoyl-[acyl-carrier protein] reductase I: fabI.
Step 17: Decanoyl-[acp] + Malonyl-[acyl-carrier protein] => 3-Oxododecanoyl-[acp]. Decanoyl-[acp] + Malonyl-[acyl-carrier protein] <=> 3-Oxododecanoyl-[acp] + CO2 + Acyl-carrier protein (R04963, EC 2.3.1.179, 2.3.1.41). Catalysed by 3-oxoacyl-[acyl-carrier-protein] synthase I: fabB; 3-oxoacyl-[acyl-carrier-protein] synthase II: fabF.
Step 18: 3-Oxododecanoyl-[acp] => (3R)-3-Hydroxydodecanoyl-[acyl-carrier protein]. (3R)-3-Hydroxydodecanoyl-[acyl-carrier protein] + NADP+ <=> 3-Oxododecanoyl-[acp] + NADPH + H+ (R04964, EC 1.1.1.100). Catalysed by 3-oxoacyl-[acyl-carrier protein] reductase: fabG.
Step 19: (3R)-3-Hydroxydodecanoyl-[acyl-carrier protein] => trans-Dodec-2-enoyl-[acp]. (3R)-3-Hydroxydodecanoyl-[acyl-carrier protein] <=> trans-Dodec-2-enoyl-[acp] + H2O (R04965, EC 4.2.1.59). Catalysed by 3-hydroxyacyl-[acyl-carrier protein] dehydratase / trans-2-decenoyl-[acyl-carrier protein] isomerase: fabA; 3-hydroxyacyl-[acyl-carrier-protein] dehydratase: fabZ.
Step 20: trans-Dodec-2-enoyl-[acp] => Dodecanoyl-[acyl-carrier protein]. Dodecanoyl-[acyl-carrier protein] + NAD+ <=> trans-Dodec-2-enoyl-[acp] + NADH + H+ (R04724, EC 1.3.1.9). Catalysed by enoyl-[acyl-carrier protein] reductase I: fabI. Alternatively: Dodecanoyl-[acyl-carrier protein] + NADP+ <=> trans-Dodec-2-enoyl-[acp] + NADPH + H+ (R04725, EC 1.3.1.10). Catalysed by enoyl-[acyl-carrier protein] reductase I: fabI.
Step 21: Dodecanoyl-[acyl-carrier protein] + Malonyl-[acyl-carrier protein] => 3-Oxotetradecanoyl-[acp]. Dodecanoyl-[acyl-carrier protein] + Malonyl-[acyl-carrier protein] <=> 3-Oxotetradecanoyl-[acp] + CO2 + Acyl-carrier protein (R04726, EC 2.3.1.179, 2.3.1.41). Catalysed by 3-oxoacyl-[acyl-carrier-protein] synthase I: fabB; 3-oxoacyl-[acyl-carrier-protein] synthase II: fabF.
Step 22: 3-Oxotetradecanoyl-[acp] => (3R)-3-Hydroxytetradecanoyl-[acyl-carrier protein]. (3R)-3-Hydroxytetradecanoyl-[acyl-carrier protein] + NADP+ <=> 3-Oxotetradecanoyl-[acp] + NADPH + H+ (R04566, EC 1.1.1.100). Catalysed by 3-oxoacyl-[acyl-carrier protein] reductase: fabG.
Step 23: (3R)-3-Hydroxytetradecanoyl-[acyl-carrier protein] => trans-Tetradec-2-enoyl-[acp]. (3R)-3-Hydroxytetradecanoyl-[acyl-carrier protein] <=> trans-Tetradec-2-enoyl-[acp] + H2O (R04568, EC 4.2.1.59). Catalysed by 3-hydroxyacyl-[acyl-carrier protein] dehydratase / trans-2-decenoyl-[acyl-carrier protein] isomerase: fabA; 3-hydroxyacyl-[acyl-carrier-protein] dehydratase: fabZ.
Step 24: trans-Tetradec-2-enoyl-[acp] => Tetradecanoyl-[acp]. Tetradecanoyl-[acp] + NAD+ <=> trans-Tetradec-2-enoyl-[acp] + NADH + H+ (R04966, EC 1.3.1.9). Catalysed by enoyl-[acyl-carrier protein] reductase I: fabI. Alternatively: Tetradecanoyl-[acp] + NADP+ <=> trans-Tetradec-2-enoyl-[acp] + NADPH + H+ (R04967, EC 1.3.1.10). Catalysed by enoyl-[acyl-carrier protein] reductase I: fabI.
Step 25: Tetradecanoyl-[acp] + Malonyl-[acyl-carrier protein] => 3-Oxohexadecanoyl-[acp]. Tetradecanoyl-[acp] + Malonyl-[acyl-carrier protein] <=> 3-Oxohexadecanoyl-[acp] + CO2 + Acyl-carrier protein (R04968, EC 2.3.1.179, 2.3.1.41). Catalysed by 3-oxoacyl-[acyl-carrier-protein] synthase I: fabB; 3-oxoacyl-[acyl-carrier-protein] synthase II: fabF.
Step 26: 3-Oxohexadecanoyl-[acp] => (3R)-3-Hydroxypalmitoyl-[acyl-carrier protein]. (3R)-3-Hydroxypalmitoyl-[acyl-carrier protein] + NADP+ <=> 3-Oxohexadecanoyl-[acp] + NADPH + H+ (R04543, EC 1.1.1.100). Catalysed by 3-oxoacyl-[acyl-carrier protein] reductase: fabG.
Step 27: (3R)-3-Hydroxypalmitoyl-[acyl-carrier protein] => trans-Hexadec-2-enoyl-[acp]. (3R)-3-Hydroxypalmitoyl-[acyl-carrier protein] <=> trans-Hexadec-2-enoyl-[acp] + H2O (R04544, EC 4.2.1.59). Catalysed by 3-hydroxyacyl-[acyl-carrier protein] dehydratase / trans-2-decenoyl-[acyl-carrier protein] isomerase: fabA; 3-hydroxyacyl-[acyl-carrier-protein] dehydratase: fabZ.
Step 28: trans-Hexadec-2-enoyl-[acp] => Hexadecanoyl-[acp]. Hexadecanoyl-[acp] + NAD+ <=> trans-Hexadec-2-enoyl-[acp] + NADH + H+ (R04969, EC 1.3.1.9). Catalysed by enoyl-[acyl-carrier protein] reductase I: fabI. Alternatively: Hexadecanoyl-[acp] + NADP+ <=> trans-Hexadec-2-enoyl-[acp] + NADPH + H+ (R04970, EC 1.3.1.10). Catalysed by enoyl-[acyl-carrier protein] reductase I: fabI.

[beta-Oxidation (module M00087, complete in this genome)]
Step 1: Palmitoyl-CoA => trans-Hexadec-2-enoyl-CoA. Palmitoyl-CoA + FAD <=> trans-Hexadec-2-enoyl-CoA + FADH2 (R01279, EC 1.3.99.-). Catalysed by acyl-CoA dehydrogenase: fadE (ECNA114_0203).
Step 2: trans-Hexadec-2-enoyl-CoA <=> (S)-3-Hydroxyhexadecanoyl-CoA. (S)-3-Hydroxyhexadecanoyl-CoA <=> trans-Hexadec-2-enoyl-CoA + H2O (R04738, EC 4.2.1.17). Catalysed by 3-hydroxyacyl-CoA dehydrogenase / enoyl-CoA hydratase / 3-hydroxybutyryl-CoA epimerase: ECNA114_2432; 3-hydroxyacyl-CoA dehydrogenase / enoyl-CoA hydratase / 3-hydroxybutyryl-CoA epimerase / enoyl-CoA isomerase: fadB (ECNA114_4155).
Step 3: (S)-3-Hydroxyhexadecanoyl-CoA <=> 3-Oxopalmitoyl-CoA. (S)-3-Hydroxyhexadecanoyl-CoA + NAD+ <=> 3-Oxopalmitoyl-CoA + NADH + H+ (R04737, EC 1.1.1.35). Catalysed by 3-hydroxyacyl-CoA dehydrogenase / enoyl-CoA hydratase / 3-hydroxybutyryl-CoA epimerase: ECNA114_2432; 3-hydroxyacyl-CoA dehydrogenase / enoyl-CoA hydratase / 3-hydroxybutyryl-CoA epimerase / enoyl-CoA isomerase: fadB.
Step 4: 3-Oxopalmitoyl-CoA <=> Tetradecanoyl-CoA + Acetyl-CoA. Tetradecanoyl-CoA + Acetyl-CoA <=> CoA + 3-Oxopalmitoyl-CoA (R03991, EC 2.3.1.16). Catalysed by acetyl-CoA acyltransferase: ECNA114_2433, fadA (ECNA114_4154).
Step 5: Tetradecanoyl-CoA => trans-Tetradec-2-enoyl-CoA. Tetradecanoyl-CoA + FAD <=> trans-Tetradec-2-enoyl-CoA + FADH2 (R03990, EC 1.3.99.-). Catalysed by acyl-CoA dehydrogenase: fadE.
Step 6: trans-Tetradec-2-enoyl-CoA <=> (S)-3-Hydroxytetradecanoyl-CoA. (S)-3-Hydroxytetradecanoyl-CoA <=> trans-Tetradec-2-enoyl-CoA + H2O (R04740, EC 4.2.1.17). Catalysed by 3-hydroxyacyl-CoA dehydrogenase / enoyl-CoA hydratase / 3-hydroxybutyryl-CoA epimerase: ECNA114_2432; 3-hydroxyacyl-CoA dehydrogenase / enoyl-CoA hydratase / 3-hydroxybutyryl-CoA epimerase / enoyl-CoA isomerase: fadB.
Step 7: (S)-3-Hydroxytetradecanoyl-CoA <=> 3-Oxotetradecanoyl-CoA. (S)-3-Hydroxytetradecanoyl-CoA + NAD+ <=> 3-Oxotetradecanoyl-CoA + NADH (R04739, EC 1.1.1.35). Catalysed by 3-hydroxyacyl-CoA dehydrogenase / enoyl-CoA hydratase / 3-hydroxybutyryl-CoA epimerase: ECNA114_2432; 3-hydroxyacyl-CoA dehydrogenase / enoyl-CoA hydratase / 3-hydroxybutyryl-CoA epimerase / enoyl-CoA isomerase: fadB.
Step 8: 3-Oxotetradecanoyl-CoA <=> Lauroyl-CoA + Acetyl-CoA. Lauroyl-CoA + Acetyl-CoA <=> CoA + 3-Oxotetradecanoyl-CoA (R03858, EC 2.3.1.16). Catalysed by acetyl-CoA acyltransferase: ECNA114_2433, fadA.
Step 9: Lauroyl-CoA => 2-trans-Dodecenoyl-CoA. Lauroyl-CoA + FAD <=> 2-trans-Dodecenoyl-CoA + FADH2 (R03857, EC 1.3.99.-). Catalysed by acyl-CoA dehydrogenase: fadE.
Step 10: 2-trans-Dodecenoyl-CoA <=> (S)-3-Hydroxydodecanoyl-CoA. (S)-3-Hydroxydodecanoyl-CoA <=> 2-trans-Dodecenoyl-CoA + H2O (R04170, EC 4.2.1.17). Catalysed by 3-hydroxyacyl-CoA dehydrogenase / enoyl-CoA hydratase / 3-hydroxybutyryl-CoA epimerase: ECNA114_2432; 3-hydroxyacyl-CoA dehydrogenase / enoyl-CoA hydratase / 3-hydroxybutyryl-CoA epimerase / enoyl-CoA isomerase: fadB.
Step 11: (S)-3-Hydroxydodecanoyl-CoA <=> 3-Oxododecanoyl-CoA. (S)-3-Hydroxydodecanoyl-CoA + NAD+ <=> 3-Oxododecanoyl-CoA + NADH + H+ (R04741, EC 1.1.1.35). Catalysed by 3-hydroxyacyl-CoA dehydrogenase / enoyl-CoA hydratase / 3-hydroxybutyryl-CoA epimerase: ECNA114_2432; 3-hydroxyacyl-CoA dehydrogenase / enoyl-CoA hydratase / 3-hydroxybutyryl-CoA epimerase / enoyl-CoA isomerase: fadB.
Step 12: 3-Oxododecanoyl-CoA <=> Decanoyl-CoA + Acetyl-CoA. Decanoyl-CoA + Acetyl-CoA <=> CoA + 3-Oxododecanoyl-CoA (R04742, EC 2.3.1.16). Catalysed by acetyl-CoA acyltransferase: ECNA114_2433, fadA.
Step 13: Decanoyl-CoA => trans-Dec-2-enoyl-CoA. Decanoyl-CoA + FAD <=> trans-Dec-2-enoyl-CoA + FADH2 (R04754, EC 1.3.99.-). Catalysed by acyl-CoA dehydrogenase: fadE.
Step 14: trans-Dec-2-enoyl-CoA <=> (S)-Hydroxydecanoyl-CoA. (S)-Hydroxydecanoyl-CoA <=> trans-Dec-2-enoyl-CoA + H2O (R04744, EC 4.2.1.17). Catalysed by 3-hydroxyacyl-CoA dehydrogenase / enoyl-CoA hydratase / 3-hydroxybutyryl-CoA epimerase: ECNA114_2432; 3-hydroxyacyl-CoA dehydrogenase / enoyl-CoA hydratase / 3-hydroxybutyryl-CoA epimerase / enoyl-CoA isomerase: fadB.
Step 15: (S)-Hydroxydecanoyl-CoA <=> 3-Oxodecanoyl-CoA. Reaction R04743. No gene is listed for this step.
Step 16: 3-Oxodecanoyl-CoA <=> Octanoyl-CoA + Acetyl-CoA. Octanoyl-CoA + Acetyl-CoA <=> CoA + 3-Oxodecanoyl-CoA (R03778, EC 2.3.1.16). Catalysed by acetyl-CoA acyltransferase: ECNA114_2433, fadA.
Step 17: Octanoyl-CoA => trans-Oct-2-enoyl-CoA. Octanoyl-CoA + FAD <=> trans-Oct-2-enoyl-CoA + FADH2 (R03777, EC 1.3.99.-). Catalysed by acyl-CoA dehydrogenase: fadE.
Step 18: trans-Oct-2-enoyl-CoA <=> (S)-3-Hydroxyoctanoyl-CoA. (S)-3-Hydroxyoctanoyl-CoA <=> trans-Oct-2-enoyl-CoA + H2O (R04746, EC 4.2.1.17). Catalysed by 3-hydroxyacyl-CoA dehydrogenase / enoyl-CoA hydratase / 3-hydroxybutyryl-CoA epimerase: ECNA114_2432; 3-hydroxyacyl-CoA dehydrogenase / enoyl-CoA hydratase / 3-hydroxybutyryl-CoA epimerase / enoyl-CoA isomerase: fadB.
Step 19: (S)-3-Hydroxyoctanoyl-CoA <=> 3-Oxooctanoyl-CoA. (S)-3-Hydroxyoctanoyl-CoA + NAD+ <=> 3-Oxooctanoyl-CoA + NADH + H+ (R04745, EC 1.1.1.35). Catalysed by 3-hydroxyacyl-CoA dehydrogenase / enoyl-CoA hydratase / 3-hydroxybutyryl-CoA epimerase: ECNA114_2432; 3-hydroxyacyl-CoA dehydrogenase / enoyl-CoA hydratase / 3-hydroxybutyryl-CoA epimerase / enoyl-CoA isomerase: fadB.
Step 20: 3-Oxooctanoyl-CoA <=> Hexanoyl-CoA + Acetyl-CoA. Hexanoyl-CoA + Acetyl-CoA <=> CoA + 3-Oxooctanoyl-CoA (R04747, EC 2.3.1.16). Catalysed by acetyl-CoA acyltransferase: ECNA114_2433, fadA.
Step 21: Hexanoyl-CoA => trans-Hex-2-enoyl-CoA. Hexanoyl-CoA + FAD <=> trans-Hex-2-enoyl-CoA + FADH2 (R04751, EC 1.3.99.-). Catalysed by acyl-CoA dehydrogenase: fadE.
Step 22: trans-Hex-2-enoyl-CoA <=> (S)-Hydroxyhexanoyl-CoA. (S)-Hydroxyhexanoyl-CoA <=> trans-Hex-2-enoyl-CoA + H2O (R04749, EC 4.2.1.17). Catalysed by 3-hydroxyacyl-CoA dehydrogenase / enoyl-CoA hydratase / 3-hydroxybutyryl-CoA epimerase: ECNA114_2432; 3-hydroxyacyl-CoA dehydrogenase / enoyl-CoA hydratase / 3-hydroxybutyryl-CoA epimerase / enoyl-CoA isomerase: fadB.
Step 23: (S)-Hydroxyhexanoyl-CoA <=> 3-Oxohexanoyl-CoA. (S)-Hydroxyhexanoyl-CoA + NAD+ <=> 3-Oxohexanoyl-CoA + NADH + H+ (R04748, EC 1.1.1.35). Catalysed by 3-hydroxyacyl-CoA dehydrogenase / enoyl-CoA hydratase / 3-hydroxybutyryl-CoA epimerase: ECNA114_2432; 3-hydroxyacyl-CoA dehydrogenase / enoyl-CoA hydratase / 3-hydroxybutyryl-CoA epimerase / enoyl-CoA isomerase: fadB.
Step 24: 3-Oxohexanoyl-CoA <=> Butanoyl-CoA + Acetyl-CoA. Acetyl-CoA + Butanoyl-CoA <=> CoA + 3-Oxohexanoyl-CoA (R01177, EC 2.3.1.16, 2.3.1.9). Catalysed by acetyl-CoA C-acetyltransferase: atoB (ECNA114_2317), yqeF (ECNA114_2904); acetyl-CoA acyltransferase: ECNA114_2433, fadA.
Step 25: Butanoyl-CoA <=> Crotonoyl-CoA. Butanoyl-CoA + FAD <=> FADH2 + Crotonoyl-CoA (R01175, EC 1.3.99.-). Catalysed by acyl-CoA dehydrogenase: fadE.
Step 26: Crotonoyl-CoA <=> (S)-3-Hydroxybutanoyl-CoA. (S)-3-Hydroxybutanoyl-CoA <=> Crotonoyl-CoA + H2O (R03026, EC 4.2.1.17). Catalysed by 3-hydroxyacyl-CoA dehydrogenase / enoyl-CoA hydratase / 3-hydroxybutyryl-CoA epimerase: ECNA114_2432; 3-hydroxyacyl-CoA dehydrogenase / enoyl-CoA hydratase / 3-hydroxybutyryl-CoA epimerase / enoyl-CoA isomerase: fadB.
Step 27: (S)-3-Hydroxybutanoyl-CoA <=> Acetoacetyl-CoA. (S)-3-Hydroxybutanoyl-CoA + NAD+ <=> Acetoacetyl-CoA + NADH + H+ (R01975, EC 1.1.1.35). Catalysed by 3-hydroxyacyl-CoA dehydrogenase / enoyl-CoA hydratase / 3-hydroxybutyryl-CoA epimerase: ECNA114_2432; 3-hydroxyacyl-CoA dehydrogenase / enoyl-CoA hydratase / 3-hydroxybutyryl-CoA epimerase / enoyl-CoA isomerase: fadB.
Step 28: Acetoacetyl-CoA <=> Acetyl-CoA. 2 Acetyl-CoA <=> CoA + Acetoacetyl-CoA (R00238, EC 2.3.1.16, 2.3.1.9). Catalysed by acetyl-CoA C-acetyltransferase: atoB, yqeF; acetyl-CoA acyltransferase: ECNA114_2433, fadA.

[Fatty acid biosynthesis, initiation (module M00082, complete in this genome)]
Step 1: Acetyl-CoA => Malonyl-CoA. ATP + Acetyl-CoA + HCO3- <=> ADP + Orthophosphate + Malonyl-CoA (R00742, EC 6.4.1.2). Catalysed by acetyl-CoA carboxylase, biotin carboxylase subunit: accC (ECNA114_3327); acetyl-CoA carboxylase carboxyl transferase subunit alpha: accA (ECNA114_0175); acetyl-CoA carboxylase carboxyl transferase subunit beta: accD (ECNA114_2406); acetyl-CoA carboxylase biotin carboxyl carrier protein: accB (ECNA114_3326).
Step 2: Malonyl-CoA => Malonyl-[acyl-carrier protein]. Malonyl-CoA + Acyl-carrier protein <=> CoA + Malonyl-[acyl-carrier protein] (R01626, EC 2.3.1.39). Catalysed by [acyl-carrier-protein] S-malonyltransferase: fabD (ECNA114_1149).
Step 3: From the substrate of step 1: Acetyl-CoA => Acetyl-[acyl-carrier protein]. Reaction R01624. No gene is listed for this step.
Step 4: Acetyl-[acyl-carrier protein] + Malonyl-[acyl-carrier protein] => Acetoacetyl-[acp]. Reaction R04355 (fabB, fabF), as in step 1 of module M00083.
Alternative to steps 3-4: Acetyl-CoA + Malonyl-[acyl-carrier protein] => Acetoacetyl-[acp]. Acetyl-CoA + Malonyl-[acyl-carrier protein] <=> Acetoacetyl-[acp] + CoA + CO2 (R10707, EC 2.3.1.180). Catalysed by 3-oxoacyl-[acyl-carrier-protein] synthase III: fabH (ECNA114_1148), ECNA114_1395.

[Further reactions]
Hexadecanoic acid => Palmitoyl-CoA. ATP + Hexadecanoic acid + CoA <=> AMP + Palmitoyl-CoA + Diphosphate (R01280, EC 6.2.1.3). Catalysed by long-chain-fatty-acid---CoA ligase: fadD (ECNA114_1851).
Hexadecanoyl-[acp] => 3-Oxostearoyl-[acp]. Hexadecanoyl-[acp] + Malonyl-[acyl-carrier protein] <=> 3-Oxostearoyl-[acp] + Acyl-carrier protein + CO2 (R07762, EC 2.3.1.179, 2.3.1.41). Catalysed by 3-oxoacyl-[acyl-carrier-protein] synthase I: fabB; 3-oxoacyl-[acyl-carrier-protein] synthase II: fabF.
3-Oxostearoyl-[acp] => (3R)-3-Hydroxyoctadecanoyl-[acyl-carrier protein]. 3-Oxostearoyl-[acp] + NADPH + H+ <=> (3R)-3-Hydroxyoctadecanoyl-[acyl-carrier protein] + NADP+ (R07763, EC 1.1.1.100). Catalysed by 3-oxoacyl-[acyl-carrier protein] reductase: fabG.
(3R)-3-Hydroxyoctadecanoyl-[acyl-carrier protein] => (2E)-Octadecenoyl-[acp]. (3R)-3-Hydroxyoctadecanoyl-[acyl-carrier protein] <=> (2E)-Octadecenoyl-[acp] + H2O (R07764, EC 2.3.1.-, 4.2.1.-). Catalysed by 3-hydroxyacyl-[acyl-carrier-protein] dehydratase: fabZ.
(2E)-Octadecenoyl-[acp] => Octadecanoyl-[acyl-carrier protein]. (2E)-Octadecenoyl-[acp] + NADH + H+ <=> Octadecanoyl-[acyl-carrier protein] + NAD+ (R07765, EC 1.3.1.9). Catalysed by enoyl-[acyl-carrier protein] reductase I: fabI.

[Modules complete in this genome]
beta-Oxidation, acyl-CoA synthesis (M00086)
Fatty acid biosynthesis, initiation (M00082)
Fatty acid biosynthesis, elongation (M00083)
beta-Oxidation (M00087)
